Pathway: Folate transport and metabolism - Mannheimia pernigra ZY170218
KEGG pathway mann04981
Organism: Mannheimia pernigra ZY170218 (Prokaryotes > Bacteria > other Gammaproteobacteria > Mannheimia)
Projected from a reference pathway through KEGG orthologs, so not all of it need apply to this organism.
Only part of this genome's gene assignments is listed here.
Class: Organismal Systems > Digestive system

Genes
GM695_06010: dihydrofolate reductase [K00287; EC 1.5.1.3]
GM695_00275: thymidylate synthase [K00560; EC 2.1.1.45]
GM695_04685: aminotransferase class I/II-fold pyridoxal phosphate-dependent enzyme [K00600; EC 2.1.2.1]
GM695_00180: 5-formyltetrahydrofolate cyclo-ligase [K01934; EC 6.3.3.2]
